output_orthofinder_from_HS (PaulineGHG/aucomana): 5-aminoimidazole ribonucleotide biosynthesis II
Organism: an organism or community that the file does not name
5 reactions and 5 genes.

1. phosphoribosylamine--glycine ligase
   glycine + 5-phospho-β-D-ribosylamine + ATP → H+ + ADP + phosphate + N1-(5-phospho-β-D-ribosyl)glycinamide  (cytosol)
   Genes: ECIAI1_4220

2. phosphoribosylglycinamide formyltransferase 2
   N1-(5-phospho-β-D-ribosyl)glycinamide + formate + ATP → H+ + N2-formyl-N1-(5-phospho-β-D-ribosyl)glycinamide + ADP + phosphate  (cytosol)
   Genes: ECIAI1_1922

3. phosphoribosylformylglycinamidine synthase
   ATP + L-glutamine + N2-formyl-N1-(5-phospho-β-D-ribosyl)glycinamide + H2O → H+ + L-glutamate + ADP + phosphate + 2-(formamido)-N1-(5-phospho-β-D-ribosyl)acetamidine  (cytosol)
   Genes: ECIAI1_2612

4. phosphoribosylformylglycinamidine cyclo-ligase
   ATP + 2-(formamido)-N1-(5-phospho-β-D-ribosyl)acetamidine → H+ + ADP + phosphate + 5-amino-1-(5-phospho-β-D-ribosyl)imidazole  (cytosol)
   Genes: ECIAI1_2551

5. amidophosphoribosyltransferase
   5-phospho-β-D-ribosylamine + L-glutamate + diphosphate ⇌ 5-phospho-α-D-ribose 1-diphosphate + L-glutamine + H2O  (cytosol)
   Genes: ECIAI1_2389